One subsystem of Roseobacter-litoralis-strain-B14-M9 (27410/27410-2020-group-project-group11_-roseobacter), a genome-scale metabolic model of Roseobacter litoralis: 5 reactions and 4 genes.
The model file names no subsystems; reactions are grouped by the subsystem or pathway that their identifiers have in BiGG, VMH, KEGG or MetaCyc, so a group may be only a fragment of its pathway.

1. Nicotinate-mononucleotide adenylyltransferase, EC 6.3.5.1
   ATP + Deamino-NAD+ + L-Glutamine + H2O => AMP + L-Glutamate + H+ + Nicotinamide adenine dinucleotide + Diphosphate  (cytosol)
   Genes: WP_187428973.1

2. Nicotinamide ribonucleotide phosphohydrolase, EC 3.1.3.5
   H2O + NMN => Phosphate + N Ribosylnicotinamide C11H15N2O5  (cytosol)
   Genes: WP_187428001.1 or WP_187431897.1

3. Purine nucleoside phosphorylase, EC 2.4.2.1
   Phosphate + N Ribosylnicotinamide C11H15N2O5 <=> H+ + Nicotinamide + Alpha-D-Ribose 1-phosphate  (cytosol)
   Genes: WP_187430497.1

4. Nucleotide phosphatase, EC 2.4.2.1
   H+ + Nicotinate + Alpha-D-Ribose 1-phosphate => Phosphate + Nicotinate D-ribonucleoside  (cytosol)

5. Nicotinate D-ribonucleotide synthase (ATP), EC 2.7.1.173
   ATP + Nicotinate D-ribonucleoside => ADP + H+ + Nicotinate D-ribonucleotide  (cytosol)
   Genes: WP_187428001.1 or WP_187431897.1

Genes: WP_187428973.1, WP_187428001.1, WP_187431897.1, WP_187430497.1

Subsystem: NAD Metabolism